pyruvate fermentation to hexanol (engineered) in an organism or community that the file does not name
Subsystem of GCA_030284685.1 (dienerlab/2026_strain_course), a genome-scale metabolic model of an organism or community that the file does not name. It holds 20 reactions.

1. Succinyl-CoA:acetyl-CoA C-acyltransferase, EC 2.3.1.16, 2.3.1.9
   CoA + 3-Oxoadipyl-CoA -> Acetyl-CoA + Succinyl-CoA  (cytosol)
   KEGG R00829; MetaNetX MNXR94967

2. Acetyl-CoA:acetyl-CoA C-acetyltransferase, EC 2.3.1.16, 2.3.1.9
   2 Acetyl-CoA <-> CoA + Acetoacetyl-CoA  (cytosol)
   KEGG R00238; MetaNetX MNXR95194

3. acetyl-CoA:propanoyl-CoA 2-C-acetyltransferase, EC 2.3.1.16, 2.3.1.9
   Acetyl-CoA + Propionyl-CoA <-> CoA + 2-Methylacetoacetyl-CoA  (cytosol)
   KEGG R00927; MetaNetX MNXR95195

4. butanoyl-CoA:acetyl-CoA C-butanoyltransferase, EC 2.3.1.16, 2.3.1.9
   Acetyl-CoA + Butyryl-CoA <-> CoA + 3-Oxohexanoyl-CoA  (cytosol)
   KEGG R01177; MetaNetX MNXR95196

5. Octanoyl-CoA:acetyl-CoA C-acyltransferase, EC 2.3.1.16, 2.3.1.9
   Acetyl-CoA + Octanoyl-CoA <-> CoA + 3-Oxodecanoyl-CoA  (cytosol)
   KEGG R03778; MetaNetX MNXR95198

6. myristoyl-CoA:acetylCoA C-myristoyltransferase, EC 2.3.1.16, 2.3.1.9
   Acetyl-CoA + Myristoyl-CoA <-> CoA + 3-Oxopalmitoyl-CoA  (cytosol)
   KEGG R03991; MetaNetX MNXR95203

7. Decanoyl-CoA:acetyl-CoA C-acyltransferase, EC 2.3.1.16, 2.3.1.9
   Acetyl-CoA + Decanoyl-CoA <-> CoA + 3-Oxododecanoyl-CoA  (cytosol)
   KEGG R04742; MetaNetX MNXR95200

8. Hexanoyl-CoA:acetyl-CoA C-acyltransferase, EC 2.3.1.16, 2.3.1.9
   Acetyl-CoA + Hexanoyl-CoA <-> CoA + 3-Oxooctanoyl-CoA  (cytosol)
   KEGG R04747; MetaNetX MNXR109092

9. rxn03796, EC 2.3.1.16, 2.3.1.9
   CoA + Benzoyl acetyl-CoA <-> H+ + Acetyl-CoA + Benzoyl-CoA  (cytosol)
   KEGG R05506; MetaNetX MNXR109642

10. Acyl-CoA:acetyl-CoA C-acyltransferase, EC 2.3.1.16, 2.3.1.9
   Acetyl-CoA + Acyl-CoA <-> CoA + 3-Oxoacyl-CoA  (cytosol)
   KEGG R00391; MetaNetX MNXR100928

11. Lauroyl-CoA:acetyl-CoA C-acyltransferase, EC 2.3.1.16, 2.3.1.9
   Acetyl-CoA + Lauroyl-CoA <-> CoA + 3-Oxotetradecanoyl-CoA  (cytosol)
   KEGG R03858; MetaNetX MNXR95201

12. rxn07681, EC 2.3.1.16, 2.3.1.9
   Acetyl-CoA + OPC6-CoA <-> CoA + 3-Oxo-OPC8-CoA  (cytosol)
   KEGG R07891; MetaNetX MNXR111474

13. rxn07685, EC 2.3.1.16, 2.3.1.9
   Acetyl-CoA + OPC4-CoA <-> CoA + 3-Oxo-OPC6-CoA  (cytosol)
   KEGG R07895; MetaNetX MNXR111478

14. rxn07689, EC 2.3.1.16, 2.3.1.9
   Acetyl-CoA + (+)-7-Isojasmonic acid CoA <-> CoA + 3-Oxo-OPC4-CoA  (cytosol)
   KEGG R07899; MetaNetX MNXR111482

15. rxn07727, EC 2.3.1.16, 2.3.1.9
   Acetyl-CoA + (4Z,7Z,10Z,13Z,16Z,19Z)-Docosahexaenoyl-CoA <-> CoA + (6Z,9Z,12Z,15Z,18Z,21Z)-3-Oxotetracosahexa-6,9,12,15,18,21-enoyl-CoA  (cytosol)
   KEGG R07937; MetaNetX MNXR111520

16. rxn07743, EC 2.3.1.16, 2.3.1.9
   Acetyl-CoA + (4Z,7Z,10Z,13Z,16Z)-Docosapentaenoyl-CoA <-> CoA + (6Z,9Z,12Z,15Z,18Z)-3-Oxotetracosapenta-6,9,12,15,18-enoyl-CoA  (cytosol)
   KEGG R07953; MetaNetX MNXR111536

17. 7-methyl-3-oxo-6-octenoyl-CoA:acetyl-CoA C-acyltransferase, EC 2.3.1.16, 2.3.1.9
   CoA + 7-Methyl-3-oxo-6-octenoyl-CoA <-> Acetyl-CoA + 5-Methylhex-4-enoyl-CoA  (cytosol)
   KEGG R08091; MetaNetX MNXR111670

18. 3-methylcrotonyl-CoA:acetyl-CoA C-acyltransferase, EC 2.3.1.16, 2.3.1.9
   CoA + 5-Methyl-3-oxo-4-hexenoyl-CoA <-> H+ + Acetyl-CoA + Dimethylacryloyl-CoA  (cytosol)
   KEGG R08095; MetaNetX MNXR111674

19. acetyl-CoA C-acyltransferase, putative / 3-ketoacyl-CoA thiolase, putative, EC 2.3.1.16, 2.3.1.9
   CoA + 3alpha,7alpha-Dihydroxy-5beta-24-oxocholestanoyl-CoA -> Propionyl-CoA + Chenodeoxyglycocholoyl-CoA  (cytosol)

20. 3-ketoacyl-CoA thiolase, EC 2.3.1.16, 2.3.1.9
   CoA + 3-Oxostearoyl-CoA -> H+ + Acetyl-CoA + Palmitoyl-CoA  (cytosol)